Path2Models BMID000000140303: Fatty acid degradation
Organism: Coxiella burnetii (strain RSA 493 / Nine Mile phase I)
27 reactions and 8 genes.
The model assigns no subsystems; reactions are grouped by the KEGG pathway of their KEGG reaction, so a group may be only a fragment of its pathway. Arrows are two-way because the pipeline did not curate directions.

- H(+) + palmitoyl-CoA + FAD ⇌ H(+) + FADH2 + (E)-hexadec-2-enoyl-CoA in the intracellular. Palmitoyl-CoA:oxygen 2-oxidoreductase (EC 1.3.3.6, 1.3.8.7, 1.3.8.8, 1.3.8.9, 1.3.99.-, 1.3.99.13, 1.3.99.3), encoded by CBU_0573. KEGG R01279.
- H2O + (E)-hexadec-2-enoyl-CoA ⇌ (S)-3-hydroxypalmitoyl-CoA in the intracellular. (S)-3-Hydroxyhexadecanoyl-CoA hydro-lyase (EC 4.2.1.17, 4.2.1.74), encoded by yfcX. KEGG R04738.
- H(+) + NADH(2-) + 3-oxopalmitoyl-CoA(4-) ⇌ NAD(+) + (S)-3-hydroxypalmitoyl-CoA in the intracellular. (S)-3-Hydroxyhexadecanoyl-CoA:NAD+ oxidoreductase (EC 1.1.1.211, 1.1.1.35), encoded by yfcX. KEGG R04737.
- H(+) + NADH(2-) + acetoacetyl-CoA(4-) ⇌ (S)-3-hydroxybutanoyl-CoA(4-) + NAD(+) in the intracellular. (S)-3-Hydroxybutanoyl-CoA:NAD+ oxidoreductase (EC 1.1.1.157, 1.1.1.211, 1.1.1.35), encoded by yfcX. KEGG R01975.
- H2O + crotonoyl-CoA(4-) ⇌ (S)-3-hydroxybutanoyl-CoA(4-) in the intracellular. (S)-3-Hydroxybutanoyl-CoA hydro-lyase (EC 4.2.1.-, 4.2.1.116, 4.2.1.17, 4.2.1.55), encoded by yfcX. KEGG R03026.
- (R)-3-hydroxybutanoyl-CoA(4-) ⇌ (S)-3-hydroxybutanoyl-CoA(4-) in the intracellular. (S)-3-Hydroxybutanoyl-CoA 3-epimerase (EC 5.1.2.3), encoded by yfcX. KEGG R03276.
- H(+) + NADH(2-) + 3-oxohexanoyl-CoA ⇌ (S)-3-hydroxyhexanoyl-CoA + NAD(+) in the intracellular. (S)-hydroxyhexanoyl-CoA:NAD+ oxidoreductase (EC 1.1.1.211, 1.1.1.35), encoded by yfcX. KEGG R04748.
- H2O + trans-hex-2-enoyl-CoA ⇌ (S)-3-hydroxyhexanoyl-CoA in the intracellular. (S)-Hydroxyhexanoyl-CoA hydro-lyase (EC 4.2.1.-, 4.2.1.17, 4.2.1.74), encoded by yfcX. KEGG R04749.
- H(+) + NADH(2-) + 3-oxooctanoyl-CoA ⇌ (S)-3-hydroxyoctanoyl-CoA + NAD(+) in the intracellular. (S)-hydroxyoctanoyl-CoA:NAD+ oxidoreductase (EC 1.1.1.211, 1.1.1.35), encoded by yfcX. KEGG R04745.
- H2O + trans-oct-2-enoyl-CoA ⇌ (S)-3-hydroxyoctanoyl-CoA in the intracellular. (S)-Hydroxyoctanoyl-CoA hydro-lyase (EC 4.2.1.17, 4.2.1.74), encoded by yfcX. KEGG R04746.
- H(+) + NADH(2-) + 3-oxodecanoyl-CoA ⇌ (S)-3-hydroxydecanoyl-CoA + NAD(+) in the intracellular. (S)-hydroxydecanoyl-CoA:NAD+ oxidoreductase (EC 1.1.1.211, 1.1.1.35), encoded by yfcX. KEGG R04743.
- H2O + trans-dec-2-enoyl-CoA ⇌ (S)-3-hydroxydecanoyl-CoA in the intracellular. (S)-Hydroxydecanoyl-CoA hydro-lyase (EC 4.2.1.17, 4.2.1.74), encoded by yfcX. KEGG R04744.
- H(+) + 2 a reduced rubredoxin + NAD(+) ⇌ NADH(2-) + 2 an oxidized rubredoxin in the intracellular. rubredoxin:NAD+ oxidoreductase (EC 1.18.1.1, 1.18.1.3, 1.18.1.4), encoded by CBU_0276 or MetaCyc_GJ7S_281_MONOMER. KEGG R02000.
- H(+) + NADH(2-) + 3-oxolauroyl-CoA ⇌ (S)-3-hydroxylauroyl-CoA + NAD(+) in the intracellular. (S)-3-hydroxydodecanoyl-CoA:NAD+ oxidoreductase (EC 1.1.1.211, 1.1.1.35), encoded by yfcX. KEGG R04741.
- H2O + trans-dodec-2-enoyl-CoA(4-) ⇌ (S)-3-hydroxylauroyl-CoA in the intracellular. (S)-3-Hydroxydodecanoyl-CoA hydro-lyase (EC 4.2.1.17, 4.2.1.74), encoded by yfcX. KEGG R04170.
- H(+) + NADH(2-) + 3-oxotetradecanoyl-CoA ⇌ (S)-3-hydroxytetradecanoyl-CoA + NAD(+) in the intracellular. (S)-3-Hydroxytetradecanoyl-CoA:NAD+ oxidoreductase (EC 1.1.1.211, 1.1.1.35), encoded by yfcX. KEGG R04739.
- H2O + trans-tetradec-2-enoyl-CoA ⇌ (S)-3-hydroxytetradecanoyl-CoA in the intracellular. (S)-3-Hydroxytetradecanoyl-CoA hydro-lyase (EC 4.2.1.17, 4.2.1.74), encoded by yfcX. KEGG R04740.
- H(+) + myristoyl-CoA(4-) + FAD ⇌ H(+) + FADH2 + trans-tetradec-2-enoyl-CoA in the intracellular. Tetradecanoyl-CoA:(acceptor) 2,3-oxidoreductase (EC 1.3.3.6, 1.3.8.7, 1.3.8.8, 1.3.8.9, 1.3.99.-, 1.3.99.13, 1.3.99.3), encoded by CBU_0573. KEGG R03990.
- H(+) + lauroyl-CoA(4-) + FAD ⇌ H(+) + FADH2 + trans-dodec-2-enoyl-CoA(4-) in the intracellular. Lauroyl-CoA:(acceptor) 2,3-oxidoreductase (EC 1.3.3.6, 1.3.8.7, 1.3.8.8, 1.3.99.-, 1.3.99.13, 1.3.99.3), encoded by CBU_0573. KEGG R03857.
- H(+) + FADH2 + trans-dec-2-enoyl-CoA ⇌ H(+) + decanoyl-CoA + FAD in the intracellular. Decanoyl-CoA:(acceptor) 2,3-oxidoreductase (EC 1.3.3.6, 1.3.8.7, 1.3.8.8, 1.3.99.-, 1.3.99.13, 1.3.99.3), encoded by CBU_0573. KEGG R04754.
- H(+) + octanoyl-CoA(4-) + FAD ⇌ H(+) + FADH2 + trans-oct-2-enoyl-CoA in the intracellular. Octanoyl-CoA:oxygen 2-oxidoreductase (EC 1.3.3.6, 1.3.8.7, 1.3.8.8, 1.3.99.-, 1.3.99.13, 1.3.99.3), encoded by CBU_0573. KEGG R03777.
- H(+) + FADH2 + trans-hex-2-enoyl-CoA ⇌ H(+) + hexanoyl-CoA + FAD in the intracellular. Hexanoyl-CoA:(acceptor) 2,3-oxidoreductase (EC 1.3.3.6, 1.3.8.1, 1.3.8.7, 1.3.8.8, 1.3.99.-, 1.3.99.13, 1.3.99.2, 1.3.99.3), encoded by CBU_0573. KEGG R04751.
- H(+) + crotonoyl-CoA(4-) + FADH2 ⇌ H(+) + butanoyl-CoA + FAD in the intracellular. Butanoyl-CoA:oxygen 2-oxidoreductase (EC 1.3.3.6, 1.3.8.1, 1.3.8.7, 1.3.99.-, 1.3.99.2, 1.3.99.3), encoded by CBU_0573. KEGG R01175.
- CoA + 3-oxohexanoyl-CoA ⇌ acetyl-CoA(4-) + butanoyl-CoA in the intracellular. butanoyl-CoA:acetyl-CoA C-butanoyltransferase (EC 2.3.1.155, 2.3.1.16, 2.3.1.9), encoded by CBU_0574 or CBU_0974. KEGG R01177.
- CoA + acetoacetyl-CoA(4-) ⇌ 2 acetyl-CoA(4-) in the intracellular. Acetyl-CoA:acetyl-CoA C-acetyltransferase (EC 2.3.1.16, 2.3.1.9), encoded by CBU_0574 or CBU_0974. KEGG R00238.
- trans,cis-Lauro-2,6-dienoyl-CoA ⇌ cis,cis-3,6-Dodecadienoyl-CoA in the intracellular. cis,cis-3,6-Dodecadienoyl-CoA delta3-cis-delta2-trans-isomerase (EC 5.3.3.8), encoded by yfcX. KEGG R04756.
- diphosphate(3-) + AMP + palmitoyl-CoA ⇌ palmitate + CoA + ATP in the intracellular. Palmitate:CoA ligase (AMP-forming) (EC 6.2.1.12, 6.2.1.3), encoded by MetaCyc_GJ7S_332_MONOMER or MetaCyc_GJ7S_1901_MONOMER. KEGG R01280.